One subsystem of Lactobacillus plantarum strain O2T60C (Tjmoutinho/Lactobacillus), a genome-scale metabolic model of Lactiplantibacillus plantarum: 3 reactions and 2 genes.
The model file names no subsystems; reactions are grouped by the subsystem or pathway that their identifiers have in BiGG, VMH, KEGG or MetaCyc, so a group may be only a fragment of its pathway.

1. 1D-myo-Inositol 1-phosphate phosphohydrolase, EC 3.1.3.25
   H2O + Inositol 1-phosphate → Phosphate + L-Inositol  (cytosol)
   Genes: 1590_._479_._peg_._701

2. 1D-myo-Inositol 4-phosphate phosphohydrolase, EC 3.1.3.25
   H2O + Inositol 4-phosphate → Phosphate + L-Inositol  (cytosol)
   Genes: 1590_._479_._peg_._701

3. 2,4,6/3,5-Pentahydroxycyclohexanone hydro-lyase, EC 4.2.1.44
   2-Inosose → H2O + DKDI  (cytosol)
   Genes: 1590_._479_._peg_._1872

Genes: 1590_._479_._peg_._701, 1590_._479_._peg_._1872

Subsystem: Inositol phosphate metabolism